Reactions with no subsystem in an organism or community that the file does not name (part 59 of 453)
Subsystem of ATLASmodel_new (apachecolab/GEM-Generation-Pipeline), a genome-scale metabolic model of an organism or community that the file does not name. It holds 133845 reactions.

12711. R6856
   H2O + NAD+|NAD|Nicotinamideadenine dinucleotide|DPN|Diphosphopyridinenucleotide|Nadide| + 3'-Amino-3'-deoxy-AMP <=> NADH|DPNH|Reducednicotinamide adenine dinucleotide| + Ammonia + H+ + 3'-Keto-3'-deoxy-AMP

12712. R6857
   H2O + NAD+|NAD|Nicotinamideadenine dinucleotide|DPN|Diphosphopyridinenucleotide|Nadide| + Ifosfamide <=> NADH|DPNH|Reducednicotinamide adenine dinucleotide| + H+ + Chloroacetaldehyde + 2-Dechloroethylifosfamide

12713. R7417
   H2O + NADP+|NADP|Nicotinamideadenine dinucleotide phosphate|beta-Nicotinamideadenine dinucleotide phosphate|TPN|Triphosphopyridinenucleotide| + Ifosfamide <=> NADPH + H+ + Chloroacetaldehyde + 2-Dechloroethylifosfamide

12714. R8992
   H2O + Oxygen + Ifosfamide <=> Hydrogen peroxide|H2O2|Oxydol| + Chloroacetaldehyde + 2-Dechloroethylifosfamide

12715. R9834
   H2O + FAD + Ifosfamide <=> FADH2 + Chloroacetaldehyde + 2-Dechloroethylifosfamide

12716. R11049
   Oxygen + trans-1,4-Dichlorobutene <=> 2 Chloroacetaldehyde

12717. R11516
   NADH|DPNH|Reducednicotinamide adenine dinucleotide| + Oxygen + H+ + Chlormequat <=> H2O + NAD+|NAD|Nicotinamideadenine dinucleotide|DPN|Diphosphopyridinenucleotide|Nadide| + Trimethylamine + Chloroacetaldehyde

12718. R6864
   H2O + NAD+|NAD|Nicotinamideadenine dinucleotide|DPN|Diphosphopyridinenucleotide|Nadide| + Selegiline <=> NADH|DPNH|Reducednicotinamide adenine dinucleotide| + H+ + 2-Propynal + Methamphetamine

12719. R6865
   H2O + NAD+|NAD|Nicotinamideadenine dinucleotide|DPN|Diphosphopyridinenucleotide|Nadide| + [eIF5A-precursor]-deoxyhypusine <=> NADH|DPNH|Reducednicotinamide adenine dinucleotide| + H+ + 4-Aminobutyraldehyde + Protein lysine

12720. R7425
   H2O + NADP+|NADP|Nicotinamideadenine dinucleotide phosphate|beta-Nicotinamideadenine dinucleotide phosphate|TPN|Triphosphopyridinenucleotide| + [eIF5A-precursor]-deoxyhypusine <=> NADPH + H+ + 4-Aminobutyraldehyde + Protein lysine

12721. R8836
   H2O + Oxygen + Histone N6-methyl-L-lysine <=> Hydrogen peroxide|H2O2|Oxydol| + Formaldehyde + Protein lysine

12722. R9009
   H2O + Oxygen + [eIF5A-precursor]-deoxyhypusine <=> Hydrogen peroxide|H2O2|Oxydol| + 4-Aminobutyraldehyde + Protein lysine

12723. R9844
   H2O + FAD + [eIF5A-precursor]-deoxyhypusine <=> 4-Aminobutyraldehyde + FADH2 + Protein lysine

12724. R10069
   H2O + FAD + Histone N6-methyl-L-lysine <=> Formaldehyde + FADH2 + Protein lysine

12725. R14166
   NADPH + Oxygen + H+ + Protein lysine <=> H2O + NADP+|NADP|Nicotinamideadenine dinucleotide phosphate|beta-Nicotinamideadenine dinucleotide phosphate|TPN|Triphosphopyridinenucleotide| + Procollagen 5-hydroxy-L-lysine

12726. R16566
   NADH|DPNH|Reducednicotinamide adenine dinucleotide| + Oxygen + H+ + Protein lysine <=> H2O + NAD+|NAD|Nicotinamideadenine dinucleotide|DPN|Diphosphopyridinenucleotide|Nadide| + Procollagen 5-hydroxy-L-lysine

12727. R20509
   Oxygen + 2 H+ + Protein lysine <=> H2O + Procollagen 5-hydroxy-L-lysine

12728. R42930
   ADP + 5-(D-Galactosyloxy)-L-lysine-procollagen <=> ADP-glucose + Procollagen 5-hydroxy-L-lysine

12729. R43629
   GDP + 5-(D-Galactosyloxy)-L-lysine-procollagen <=> GDP-mannose + Procollagen 5-hydroxy-L-lysine

12730. R44089
   CDP + 5-(D-Galactosyloxy)-L-lysine-procollagen <=> CDP-glucose + Procollagen 5-hydroxy-L-lysine

12731. R44549
   dTDP + 5-(D-Galactosyloxy)-L-lysine-procollagen <=> dTDP-glucose + Procollagen 5-hydroxy-L-lysine

12732. R45059
   NDP + 5-(D-Galactosyloxy)-L-lysine-procollagen <=> Procollagen 5-hydroxy-L-lysine + NDP-hexose

12733. R45383
   5-(D-Galactosyloxy)-L-lysine-procollagen + di-trans,poly-cis-Undecaprenyl diphosphate <=> Procollagen 5-hydroxy-L-lysine + alpha-D-Galactosyl-diphosphoundecaprenol

12734. R46140
   D-Glucose 1-phosphate + Procollagen 5-hydroxy-L-lysine <=> Orthophosphate + 5-(D-Galactosyloxy)-L-lysine-procollagen

12735. R42934
   ADP + 1,2-D-Glucosyl-5-D-(galactosyloxy)-L-lysine-procollagen <=> ADP-glucose + 5-(D-Galactosyloxy)-L-lysine-procollagen

12736. R43660
   GDP + 1,2-D-Glucosyl-5-D-(galactosyloxy)-L-lysine-procollagen <=> GDP-mannose + 5-(D-Galactosyloxy)-L-lysine-procollagen

12737. R44112
   CDP + 1,2-D-Glucosyl-5-D-(galactosyloxy)-L-lysine-procollagen <=> CDP-glucose + 5-(D-Galactosyloxy)-L-lysine-procollagen

12738. R44580
   dTDP + 1,2-D-Glucosyl-5-D-(galactosyloxy)-L-lysine-procollagen <=> dTDP-glucose + 5-(D-Galactosyloxy)-L-lysine-procollagen

12739. R45066
   NDP + 1,2-D-Glucosyl-5-D-(galactosyloxy)-L-lysine-procollagen <=> NDP-hexose + 5-(D-Galactosyloxy)-L-lysine-procollagen

12740. R44848
   NDP + (-)-Medicocarpin <=> NDP-hexose + (+)-Medicarpin

12741. R44849
   NDP + Rhodopinal glucoside <=> NDP-hexose + Rhodopinal

12742. R42316
   UDP-glucose + Rhodopinal <=> UDP + Rhodopinal glucoside

12743. R42701
   ADP + Rhodopinal glucoside <=> ADP-glucose + Rhodopinal

12744. R43392
   GDP-mannose + Rhodopinal <=> GDP + Rhodopinal glucoside

12745. R43885
   CDP + Rhodopinal glucoside <=> CDP-glucose + Rhodopinal

12746. R44300
   dTDP + Rhodopinal glucoside <=> dTDP-glucose + Rhodopinal

12747. R45465
   di-trans,poly-cis-Undecaprenyl diphosphate + Rhodopinal glucoside <=> alpha-D-Galactosyl-diphosphoundecaprenol + Rhodopinal

12748. R128522
   H2O + Rhodopinal glucoside <=> D-Glucose + Rhodopinal

12749. R17818
   2 NADPH + Oxygen + H+ + p-Glucosyloxymandelonitrile <=> H2O + 2 NADP+|NADP|Nicotinamideadenine dinucleotide phosphate|beta-Nicotinamideadenine dinucleotide phosphate|TPN|Triphosphopyridinenucleotide| + D-Glucose + 4-Hydroxymandelonitrile

12750. R17819
   2 NADPH + Oxygen + H+ + Proteacin <=> H2O + 2 NADP+|NADP|Nicotinamideadenine dinucleotide phosphate|beta-Nicotinamideadenine dinucleotide phosphate|TPN|Triphosphopyridinenucleotide| + D-Glucose + Taxiphyllin

12751. R14250
   NADPH + Oxygen + H+ + Prunasin <=> H2O + NADP+|NADP|Nicotinamideadenine dinucleotide phosphate|beta-Nicotinamideadenine dinucleotide phosphate|TPN|Triphosphopyridinenucleotide| + Taxiphyllin

12752. R16265
   NADH|DPNH|Reducednicotinamide adenine dinucleotide| + Oxygen + H+ + Prunasin <=> H2O + NAD+|NAD|Nicotinamideadenine dinucleotide|DPN|Diphosphopyridinenucleotide|Nadide| + Taxiphyllin

12753. R21003
   Oxygen + Tetrahydrobiopterin + Prunasin <=> Taxiphyllin + 4a-Hydroxytetrahydrobiopterin

12754. R20793
   Oxygen + Tetrahydrobiopterin + Pelargonidin 3-O-(6-O-malonyl-beta-D-glucoside) <=> Cyanidin 3-O-(6-O-malonyl-beta-D-glucoside) + 4a-Hydroxytetrahydrobiopterin

12755. R15686
   NADH|DPNH|Reducednicotinamide adenine dinucleotide| + Oxygen + H+ + Pelargonidin 3-O-(6-O-malonyl-beta-D-glucoside) <=> H2O + NAD+|NAD|Nicotinamideadenine dinucleotide|DPN|Diphosphopyridinenucleotide|Nadide| + Cyanidin 3-O-(6-O-malonyl-beta-D-glucoside)

12756. R18296
   2 NADPH + Oxygen + H+ + Cyanidin 3-O-(6-O-malonyl-beta-D-glucoside) <=> H2O + 2 NADP+|NADP|Nicotinamideadenine dinucleotide phosphate|beta-Nicotinamideadenine dinucleotide phosphate|TPN|Triphosphopyridinenucleotide| + Malonate + Chrysanthemin

12757. R14362
   NADPH + Oxygen + H+ + 3-Oxopropanoate <=> H2O + NADP+|NADP|Nicotinamideadenine dinucleotide phosphate|beta-Nicotinamideadenine dinucleotide phosphate|TPN|Triphosphopyridinenucleotide| + Malonate

12758. R14386
   NADPH + Oxygen + H+ + Malonate <=> H2O + NADP+|NADP|Nicotinamideadenine dinucleotide phosphate|beta-Nicotinamideadenine dinucleotide phosphate|TPN|Triphosphopyridinenucleotide| + Hydroxymalonate

12759. R11874
   Oxygen + 2-Hydroxy-3-oxosuccinate + Sulfoacetate <=> CO2 + Glyoxylate + Sulfite + Hydroxymalonate

12760. R11940
   Oxygen + 2-Hydroxy-3-oxosuccinate + Alkanesulfonate <=> CO2 + Aldehyde + Sulfite + Hydroxymalonate

12761. R12006
   Oxygen + 2-Hydroxy-3-oxosuccinate + L-Homocysteic acid <=> CO2 + Sulfite + L-Aspartate 4-semialdehyde + Hydroxymalonate

12762. R12072
   Oxygen + 2-Hydroxy-3-oxosuccinate + (R)-2,3-Dihydroxypropane-1-sulfonate <=> CO2 + Sulfite + D-Glyceraldehyde + Hydroxymalonate

12763. R12138
   Oxygen + 2-Hydroxy-3-oxosuccinate + Sulfoquinovose <=> CO2 + Sulfite + Hydroxymalonate + D-galacto-Hexodialdose

12764. R12204
   Oxygen + Taurine + 2-Hydroxy-3-oxosuccinate <=> CO2 + Sulfite + Hydroxymalonate + Aminoacetaldehyde

12765. R12270
   Oxygen + L-Cysteate + 2-Hydroxy-3-oxosuccinate <=> CO2 + Sulfite + Hydroxymalonate + 2-Aminomalonate semialdehyde

12766. R12402
   Oxygen + 3-Aminopropanesulfonate + 2-Hydroxy-3-oxosuccinate <=> CO2 + Sulfite + Hydroxymalonate + 3-Aminopropanal

12767. R12468
   Oxygen + 2-Hydroxy-3-oxosuccinate + 2-Hydroxyethanesulfonate <=> CO2 + Sulfite + Glycolaldehyde + Hydroxymalonate

12768. R14453
   NADPH + Oxygen + H+ + 2-Hydroxy-3-oxopropanoate <=> H2O + NADP+|NADP|Nicotinamideadenine dinucleotide phosphate|beta-Nicotinamideadenine dinucleotide phosphate|TPN|Triphosphopyridinenucleotide| + Hydroxymalonate

12769. R16246
   NADH|DPNH|Reducednicotinamide adenine dinucleotide| + Oxygen + H+ + Malonate <=> H2O + NAD+|NAD|Nicotinamideadenine dinucleotide|DPN|Diphosphopyridinenucleotide|Nadide| + Hydroxymalonate

12770. R16547
   NADH|DPNH|Reducednicotinamide adenine dinucleotide| + Oxygen + H+ + 2-Hydroxy-3-oxopropanoate <=> H2O + NAD+|NAD|Nicotinamideadenine dinucleotide|DPN|Diphosphopyridinenucleotide|Nadide| + Hydroxymalonate

12771. R17143
   NADPH + Oxygen + H+ + 2-Hydroxy-3-oxosuccinate <=> H2O + NADP+|NADP|Nicotinamideadenine dinucleotide phosphate|beta-Nicotinamideadenine dinucleotide phosphate|TPN|Triphosphopyridinenucleotide| + CO2 + Hydroxymalonate

12772. R17216
   NADH|DPNH|Reducednicotinamide adenine dinucleotide| + Oxygen + H+ + 2-Hydroxy-3-oxosuccinate <=> H2O + NAD+|NAD|Nicotinamideadenine dinucleotide|DPN|Diphosphopyridinenucleotide|Nadide| + CO2 + Hydroxymalonate

12773. R19272
   2 NADPH + Oxygen + H+ + Sinapoyltartronate <=> H2O + 2 NADP+|NADP|Nicotinamideadenine dinucleotide phosphate|beta-Nicotinamideadenine dinucleotide phosphate|TPN|Triphosphopyridinenucleotide| + Sinapate + Hydroxymalonate

12774. R19353
   2 NADPH + Oxygen + H+ + 2-Hydroxy-3-oxosuccinate <=> H2O + 2 NADP+|NADP|Nicotinamideadenine dinucleotide phosphate|beta-Nicotinamideadenine dinucleotide phosphate|TPN|Triphosphopyridinenucleotide| + Formate + Hydroxymalonate

12775. R20377
   Oxygen + 2 H+ + Malonate <=> H2O + Hydroxymalonate

12776. R21958
   NADH|DPNH|Reducednicotinamide adenine dinucleotide| + H+ + Hydroxymalonate <=> H2O + NAD+|NAD|Nicotinamideadenine dinucleotide|DPN|Diphosphopyridinenucleotide|Nadide| + Malonate

12777. R6867
   H2O + NAD+|NAD|Nicotinamideadenine dinucleotide|DPN|Diphosphopyridinenucleotide|Nadide| + Phenelzine <=> NADH|DPNH|Reducednicotinamide adenine dinucleotide| + H+ + Phenylacetaldehyde + Hydrazine

12778. R7427
   H2O + NADP+|NADP|Nicotinamideadenine dinucleotide phosphate|beta-Nicotinamideadenine dinucleotide phosphate|TPN|Triphosphopyridinenucleotide| + Phenelzine <=> NADPH + H+ + Phenylacetaldehyde + Hydrazine

12779. R9011
   H2O + Oxygen + Phenelzine <=> Hydrogen peroxide|H2O2|Oxydol| + Phenylacetaldehyde + Hydrazine

12780. R8625
   H2O + Oxygen + Trimethylamine <=> Hydrogen peroxide|H2O2|Oxydol| + Formaldehyde + Dimethylamine

12781. R8629
   H2O + Oxygen + 3-Sulfino-L-alanine <=> Ammonia + Hydrogen peroxide|H2O2|Oxydol| + 3-Sulfinylpyruvate

12782. R8631
   H2O + Oxygen + N-Acetyl-L-glutamate <=> 2-Oxoglutarate + Hydrogen peroxide|H2O2|Oxydol| + Acetamide

12783. R7919
   NADP+|NADP|Nicotinamideadenine dinucleotide phosphate|beta-Nicotinamideadenine dinucleotide phosphate|TPN|Triphosphopyridinenucleotide| + (5-L-Glutamyl)-L-glutamate + alpha-Aminoadipate carrier protein LysW <=> NADPH + 2-Oxoglutarate + H+ + 5-D-Glutamyl-D-glutamyl-peptide

12784. R8026
   NADP+|NADP|Nicotinamideadenine dinucleotide phosphate|beta-Nicotinamideadenine dinucleotide phosphate|TPN|Triphosphopyridinenucleotide| + L-Glutamate + Dihydrolipoate <=> NADPH + 2-Oxoglutarate + H+ + Dihydrolipoamide

12785. R8028
   NADP+|NADP|Nicotinamideadenine dinucleotide phosphate|beta-Nicotinamideadenine dinucleotide phosphate|TPN|Triphosphopyridinenucleotide| + L-Glutamate + 5-Aminopentanoate <=> NADPH + 2-Oxoglutarate + H+ + 5-Aminopentanamide

12786. R8032
   NADP+|NADP|Nicotinamideadenine dinucleotide phosphate|beta-Nicotinamideadenine dinucleotide phosphate|TPN|Triphosphopyridinenucleotide| + L-Glutamate + Lipoate <=> NADPH + 2-Oxoglutarate + H+ + Lipoamide

12787. R5692
   Lipoamide + 2-Methyl-1-hydroxypropyl-ThPP <=> Thiamin diphosphate + S-(2-Methylpropanoyl)-dihydrolipoamide

12788. R23662
   S-Adenosyl-L-methionine|S-Adenosylmethionine|AdoMet|SAM| + S-(2-Methylpropanoyl)-dihydrolipoamide <=> S-Adenosyl-L-homocysteine|S-Adenosylhomocysteine| + H+ + S-(2-Methylbutanoyl)-dihydrolipoamide

12789. R22904
   S-Adenosyl-L-methionine|S-Adenosylmethionine|AdoMet|SAM| + delta-Tocotrienol <=> S-Adenosyl-L-homocysteine|S-Adenosylhomocysteine| + H+ + gamma-Tocotrienol

12790. R25466
   S-Adenosyl-L-methionine|S-Adenosylmethionine|AdoMet|SAM| + delta-Tocotrienol <=> S-Adenosyl-L-homocysteine|S-Adenosylhomocysteine| + gamma-Tocotrienol

12791. R26785
   5,10-Methylenetetrahydrofolate + delta-Tocotrienol <=> Dihydrofolate + gamma-Tocotrienol

12792. R26974
   5,10-Methylenetetrahydromethanopterin + delta-Tocotrienol <=> 7,8-Dihydromethanopterin + gamma-Tocotrienol

12793. R26929
   Deoxycytidine + 5,10-Methylenetetrahydromethanopterin <=> 5-Methyl-2'-deoxycytidine + 7,8-Dihydromethanopterin

12794. R25497
   S-Adenosyl-L-methionine|S-Adenosylmethionine|AdoMet|SAM| + Deoxycytidine <=> S-Adenosyl-L-homocysteine|S-Adenosylhomocysteine| + 5-Methyl-2'-deoxycytidine

12795. R22906
   S-Adenosyl-L-methionine|S-Adenosylmethionine|AdoMet|SAM| + 2,4-Dihydroxybenzophenone <=> S-Adenosyl-L-homocysteine|S-Adenosylhomocysteine| + H+ + 2-Hydroxy-4-methoxybenzophenone

12796. R13576
   NADPH + Oxygen + H+ + 2-Hydroxy-4-methoxybenzophenone <=> H2O + NADP+|NADP|Nicotinamideadenine dinucleotide phosphate|beta-Nicotinamideadenine dinucleotide phosphate|TPN|Triphosphopyridinenucleotide| + 2,2'-Dihydroxy-4-methoxybenzophenone

12797. R15748
   NADH|DPNH|Reducednicotinamide adenine dinucleotide| + Oxygen + H+ + 2-Hydroxy-4-methoxybenzophenone <=> H2O + NAD+|NAD|Nicotinamideadenine dinucleotide|DPN|Diphosphopyridinenucleotide|Nadide| + 2,2'-Dihydroxy-4-methoxybenzophenone

12798. R20817
   Oxygen + Tetrahydrobiopterin + 2-Hydroxy-4-methoxybenzophenone <=> 2,2'-Dihydroxy-4-methoxybenzophenone + 4a-Hydroxytetrahydrobiopterin

12799. R20794
   Oxygen + Tetrahydrobiopterin + Pelargonidin 3-O-rutinoside <=> Cyanidin-3-rhamnoglucoside chloride + 4a-Hydroxytetrahydrobiopterin

12800. R20795
   Oxygen + Tetrahydrobiopterin + Pelargonidin 3-O-rutinoside 5-O-beta-D-glucoside <=> Cyanidin 3-rutinoside 5-glucoside chloride + 4a-Hydroxytetrahydrobiopterin

12801. R20796
   Oxygen + Tetrahydrobiopterin + p-Phenolsulfonic acid <=> 4-Sulfocatechol + 4a-Hydroxytetrahydrobiopterin

12802. R20798
   Oxygen + Tetrahydrobiopterin + Abscisic aldehyde <=> Abscisate + 4a-Hydroxytetrahydrobiopterin

12803. R20801
   Oxygen + Tetrahydrobiopterin + Tetralin <=> 5,6,7,8-Tetrahydro-2-naphthol + 4a-Hydroxytetrahydrobiopterin

12804. R13537
   NADPH + Oxygen + H+ + Tetralin <=> H2O + NADP+|NADP|Nicotinamideadenine dinucleotide phosphate|beta-Nicotinamideadenine dinucleotide phosphate|TPN|Triphosphopyridinenucleotide| + 5,6,7,8-Tetrahydro-2-naphthol

12805. R15722
   NADH|DPNH|Reducednicotinamide adenine dinucleotide| + Oxygen + H+ + Tetralin <=> H2O + NAD+|NAD|Nicotinamideadenine dinucleotide|DPN|Diphosphopyridinenucleotide|Nadide| + 5,6,7,8-Tetrahydro-2-naphthol

12806. R17065
   NADPH + Oxygen + H+ + 5,6,7,8-Tetrahydro-2-naphthoic acid <=> H2O + NADP+|NADP|Nicotinamideadenine dinucleotide phosphate|beta-Nicotinamideadenine dinucleotide phosphate|TPN|Triphosphopyridinenucleotide| + CO2 + 5,6,7,8-Tetrahydro-2-naphthol

12807. R17193
   NADH|DPNH|Reducednicotinamide adenine dinucleotide| + Oxygen + H+ + 5,6,7,8-Tetrahydro-2-naphthoic acid <=> H2O + NAD+|NAD|Nicotinamideadenine dinucleotide|DPN|Diphosphopyridinenucleotide|Nadide| + CO2 + 5,6,7,8-Tetrahydro-2-naphthol

12808. R18361
   2 NADPH + Oxygen + H+ + 5,6,7,8-Tetrahydro-2-naphthoic acid <=> H2O + 2 NADP+|NADP|Nicotinamideadenine dinucleotide phosphate|beta-Nicotinamideadenine dinucleotide phosphate|TPN|Triphosphopyridinenucleotide| + Formate + 5,6,7,8-Tetrahydro-2-naphthol

12809. R2043
   H2O + NADP+|NADP|Nicotinamideadenine dinucleotide phosphate|beta-Nicotinamideadenine dinucleotide phosphate|TPN|Triphosphopyridinenucleotide| + Formaldehyde <=> NADPH + Formate + H+

12810. R2109
   NADPH + H+ + Calcium formate <=> H2O + NADP+|NADP|Nicotinamideadenine dinucleotide phosphate|beta-Nicotinamideadenine dinucleotide phosphate|TPN|Triphosphopyridinenucleotide| + Formate + Formaldehyde

12811. R2123
   NADP+|NADP|Nicotinamideadenine dinucleotide phosphate|beta-Nicotinamideadenine dinucleotide phosphate|TPN|Triphosphopyridinenucleotide| + Calcium formate <=> NADPH + CO2 + Formate + H+

12812. R8961
   H2O + Oxygen + N-(Hydroxymethyl)urea <=> Hydrogen peroxide|H2O2|Oxydol| + Formate + Urea

12813. R8633
   H2O + Oxygen + 5-Hydroxy-L-tryptophan <=> Ammonia + Hydrogen peroxide|H2O2|Oxydol| + 5-Hydroxyindolepyruvate

12814. R8635
   H2O + Oxygen + 4-Methylene-L-glutamate <=> Ammonia + Hydrogen peroxide|H2O2|Oxydol| + 4-Methylene-2-oxoglutarate

12815. R8636
   H2O + Oxygen + LL-2,6-Diaminoheptanedioate <=> Ammonia + Hydrogen peroxide|H2O2|Oxydol| + L-2-Amino-6-oxoheptanedioate

12816. R8637
   H2O + Oxygen + gamma-L-Glutamyl-L-cysteine <=> Hydrogen peroxide|H2O2|Oxydol| + L-Glutamine + Mercaptopyruvate

12817. R8639
   H2O + Oxygen + Nicotine <=> Hydrogen peroxide|H2O2|Oxydol| + Formaldehyde + Nornicotine

12818. R8643
   H2O + Oxygen + L-Adrenaline <=> Hydrogen peroxide|H2O2|Oxydol| + Formaldehyde + L-Noradrenaline

12819. R8644
   H2O + Oxygen + Ethylamine <=> Ammonia + Hydrogen peroxide|H2O2|Oxydol| + Acetaldehyde

12820. R8645
   H2O + Oxygen + Kanamycin B <=> Ammonia + Hydrogen peroxide|H2O2|Oxydol| + 2'-Dehydrokanamycin A

12821. R7171
   H2O + NAD+|NAD|Nicotinamideadenine dinucleotide|DPN|Diphosphopyridinenucleotide|Nadide| + Kanamycin B <=> NADH|DPNH|Reducednicotinamide adenine dinucleotide| + Ammonia + H+ + 2'-Dehydrokanamycin A

12822. R7720
   H2O + NADP+|NADP|Nicotinamideadenine dinucleotide phosphate|beta-Nicotinamideadenine dinucleotide phosphate|TPN|Triphosphopyridinenucleotide| + Kanamycin B <=> NADPH + Ammonia + H+ + 2'-Dehydrokanamycin A

12823. R6872
   H2O + NAD+|NAD|Nicotinamideadenine dinucleotide|DPN|Diphosphopyridinenucleotide|Nadide| + Ropivacaine <=> NADH|DPNH|Reducednicotinamide adenine dinucleotide| + H+ + Propanal + (S)-2',6'-Pipecoloxylidide

12824. R7432
   H2O + NADP+|NADP|Nicotinamideadenine dinucleotide phosphate|beta-Nicotinamideadenine dinucleotide phosphate|TPN|Triphosphopyridinenucleotide| + Ropivacaine <=> NADPH + H+ + Propanal + (S)-2',6'-Pipecoloxylidide

12825. R9022
   H2O + Oxygen + Mepivacaine <=> Hydrogen peroxide|H2O2|Oxydol| + Formaldehyde + (S)-2',6'-Pipecoloxylidide

12826. R9024
   H2O + Oxygen + Ropivacaine <=> Hydrogen peroxide|H2O2|Oxydol| + Propanal + (S)-2',6'-Pipecoloxylidide

12827. R11202
   NADH|DPNH|Reducednicotinamide adenine dinucleotide| + Oxygen + H+ + Mepivacaine <=> H2O + NAD+|NAD|Nicotinamideadenine dinucleotide|DPN|Diphosphopyridinenucleotide|Nadide| + Formaldehyde + (S)-2',6'-Pipecoloxylidide

12828. R11203
   NADH|DPNH|Reducednicotinamide adenine dinucleotide| + Oxygen + H+ + Bupivacaine <=> H2O + NAD+|NAD|Nicotinamideadenine dinucleotide|DPN|Diphosphopyridinenucleotide|Nadide| + Butanal + (S)-2',6'-Pipecoloxylidide

12829. R9856
   H2O + FAD + Buformin <=> FADH2 + Butanal + Biguanide

12830. R10714
   Hydrogen peroxide|H2O2|Oxydol| + 1-Butanol <=> 2 H2O + Butanal

12831. R11191
   NADH|DPNH|Reducednicotinamide adenine dinucleotide| + Oxygen + H+ + 3-Methylbutanal <=> H2O + NAD+|NAD|Nicotinamideadenine dinucleotide|DPN|Diphosphopyridinenucleotide|Nadide| + Formaldehyde + Butanal

12832. R11529
   NADH|DPNH|Reducednicotinamide adenine dinucleotide| + Oxygen + H+ + 2-Ethylhexyl acrylate <=> H2O + NAD+|NAD|Nicotinamideadenine dinucleotide|DPN|Diphosphopyridinenucleotide|Nadide| + Butanal + Butyl acrylate

12833. R11654
   NADH|DPNH|Reducednicotinamide adenine dinucleotide| + Oxygen + H+ + 2-Methylbutanal <=> H2O + NAD+|NAD|Nicotinamideadenine dinucleotide|DPN|Diphosphopyridinenucleotide|Nadide| + Formaldehyde + Butanal

12834. R14502
   NADPH + Oxygen + H+ + Butanal <=> H2O + NADP+|NADP|Nicotinamideadenine dinucleotide phosphate|beta-Nicotinamideadenine dinucleotide phosphate|TPN|Triphosphopyridinenucleotide| + Butanoic acid

12835. R12427
   Oxygen + 3-Aminopropanesulfonate + 2-Oxopentanoic acid <=> CO2 + Sulfite + Butanoic acid + 3-Aminopropanal

12836. R12493
   Oxygen + 2-Hydroxyethanesulfonate + 2-Oxopentanoic acid <=> CO2 + Sulfite + Butanoic acid + Glycolaldehyde

12837. R14321
   NADPH + Oxygen + H+ + Butanoic acid <=> H2O + NADP+|NADP|Nicotinamideadenine dinucleotide phosphate|beta-Nicotinamideadenine dinucleotide phosphate|TPN|Triphosphopyridinenucleotide| + 2-Hydroxybutanoic acid

12838. R11666
   NADH|DPNH|Reducednicotinamide adenine dinucleotide| + Oxygen + H+ + (R)-2-Ethylmalate <=> H2O + NAD+|NAD|Nicotinamideadenine dinucleotide|DPN|Diphosphopyridinenucleotide|Nadide| + Glyoxylate + 2-Hydroxybutanoic acid

12839. R6877
   H2O + NAD+|NAD|Nicotinamideadenine dinucleotide|DPN|Diphosphopyridinenucleotide|Nadide| + Netilmicin <=> NADH|DPNH|Reducednicotinamide adenine dinucleotide| + H+ + Acetaldehyde + Sisomicin

12840. R6878
   H2O + NAD+|NAD|Nicotinamideadenine dinucleotide|DPN|Diphosphopyridinenucleotide|Nadide| + Phenformin <=> NADH|DPNH|Reducednicotinamide adenine dinucleotide| + H+ + Phenylacetaldehyde + Biguanide

12841. R6882
   H2O + NAD+|NAD|Nicotinamideadenine dinucleotide|DPN|Diphosphopyridinenucleotide|Nadide| + L-Albizziine <=> NADH|DPNH|Reducednicotinamide adenine dinucleotide| + H+ + Urea + 2-Aminomalonate semialdehyde

12842. R6889
   NADH|DPNH|Reducednicotinamide adenine dinucleotide| + Ammonia + H+ + Pyruvophenone <=> H2O + NAD+|NAD|Nicotinamideadenine dinucleotide|DPN|Diphosphopyridinenucleotide|Nadide| + D-Cathinone

12843. R6890
   H2O + NAD+|NAD|Nicotinamideadenine dinucleotide|DPN|Diphosphopyridinenucleotide|Nadide| + N,N-Dimethyltryptamine <=> NADH|DPNH|Reducednicotinamide adenine dinucleotide| + H+ + Dimethylamine + Indole-3-acetaldehyde

12844. R6892
   H2O + NAD+|NAD|Nicotinamideadenine dinucleotide|DPN|Diphosphopyridinenucleotide|Nadide| + Gramine <=> NADH|DPNH|Reducednicotinamide adenine dinucleotide| + H+ + Dimethylamine + Indole-3-carboxaldehyde

12845. R6893
   H2O + NAD+|NAD|Nicotinamideadenine dinucleotide|DPN|Diphosphopyridinenucleotide|Nadide| + Agroclavine <=> NADH|DPNH|Reducednicotinamide adenine dinucleotide| + H+ + Chanoclavine-I aldehyde

12846. R1402
   NADP+|NADP|Nicotinamideadenine dinucleotide phosphate|beta-Nicotinamideadenine dinucleotide phosphate|TPN|Triphosphopyridinenucleotide| + Chanoclavine-I <=> NADPH + H+ + Chanoclavine-I aldehyde

12847. R7453
   H2O + NADP+|NADP|Nicotinamideadenine dinucleotide phosphate|beta-Nicotinamideadenine dinucleotide phosphate|TPN|Triphosphopyridinenucleotide| + Agroclavine <=> NADPH + H+ + Chanoclavine-I aldehyde

12848. R9061
   H2O + Oxygen + Agroclavine <=> Hydrogen peroxide|H2O2|Oxydol| + Chanoclavine-I aldehyde

12849. R10522
   Hydrogen peroxide|H2O2|Oxydol| + Chanoclavine-I <=> 2 H2O + Chanoclavine-I aldehyde

12850. R11231
   NADH|DPNH|Reducednicotinamide adenine dinucleotide| + Oxygen + H+ + Agroclavine <=> H2O + NAD+|NAD|Nicotinamideadenine dinucleotide|DPN|Diphosphopyridinenucleotide|Nadide| + Chanoclavine-I aldehyde

12851. R6897
   H2O + NAD+|NAD|Nicotinamideadenine dinucleotide|DPN|Diphosphopyridinenucleotide|Nadide| + N-(2,6-Dimethylphenyl)-4-[[(diethylamino)acetyl]amino]benzamide <=> NADH|DPNH|Reducednicotinamide adenine dinucleotide| + H+ + Acetaldehyde + MEGA

12852. R6900
   H2O + NAD+|NAD|Nicotinamideadenine dinucleotide|DPN|Diphosphopyridinenucleotide|Nadide| + Simazine <=> NADH|DPNH|Reducednicotinamide adenine dinucleotide| + H+ + Acetaldehyde + Deisopropylatrazine

12853. R6902
   H2O + NAD+|NAD|Nicotinamideadenine dinucleotide|DPN|Diphosphopyridinenucleotide|Nadide| + N-Ethylmaleimide-S-glutathione <=> NADH|DPNH|Reducednicotinamide adenine dinucleotide| + H+ + Maleimide + S-(Formylmethyl)glutathione

12854. R7462
   H2O + NADP+|NADP|Nicotinamideadenine dinucleotide phosphate|beta-Nicotinamideadenine dinucleotide phosphate|TPN|Triphosphopyridinenucleotide| + N-Ethylmaleimide-S-glutathione <=> NADPH + H+ + Maleimide + S-(Formylmethyl)glutathione

12855. R9092
   H2O + Oxygen + N-Ethylmaleimide-S-glutathione <=> Hydrogen peroxide|H2O2|Oxydol| + Maleimide + S-(Formylmethyl)glutathione

12856. R11271
   NADH|DPNH|Reducednicotinamide adenine dinucleotide| + Oxygen + H+ + N-Ethylmaleimide-S-glutathione <=> H2O + NAD+|NAD|Nicotinamideadenine dinucleotide|DPN|Diphosphopyridinenucleotide|Nadide| + Maleimide + S-(Formylmethyl)glutathione

12857. R129550
   Glutathione + Glycolaldehyde <=> H2O + S-(Formylmethyl)glutathione

12858. R6903
   H2O + NAD+|NAD|Nicotinamideadenine dinucleotide|DPN|Diphosphopyridinenucleotide|Nadide| + dTDP-4-dimethylamino-4,6-dideoxy-5-C-methyl-L-mannose <=> NADH|DPNH|Reducednicotinamide adenine dinucleotide| + H+ + Dimethylamine + dTDP-4-oxo-5-C-methyl-L-rhamnose

12859. R6904
   H2O + NAD+|NAD|Nicotinamideadenine dinucleotide|DPN|Diphosphopyridinenucleotide|Nadide| + dTDP-4-amino-4,6-dideoxy-5-C-methyl-L-mannose <=> NADH|DPNH|Reducednicotinamide adenine dinucleotide| + Ammonia + H+ + dTDP-4-oxo-5-C-methyl-L-rhamnose

12860. R6905
   H2O + NAD+|NAD|Nicotinamideadenine dinucleotide|DPN|Diphosphopyridinenucleotide|Nadide| + MEGA <=> NADH|DPNH|Reducednicotinamide adenine dinucleotide| + H+ + Acetaldehyde + GA

12861. R6909
   H2O + NAD+|NAD|Nicotinamideadenine dinucleotide|DPN|Diphosphopyridinenucleotide|Nadide| + Succinylproline <=> NADH|DPNH|Reducednicotinamide adenine dinucleotide| + H+ + N-Succinyl-L-glutamate 5-semialdehyde

12862. R6912
   H2O + NAD+|NAD|Nicotinamideadenine dinucleotide|DPN|Diphosphopyridinenucleotide|Nadide| + Rivastigmine <=> NADH|DPNH|Reducednicotinamide adenine dinucleotide| + H+ + Acetaldehyde + Miotine

12863. R6914
   H2O + NAD+|NAD|Nicotinamideadenine dinucleotide|DPN|Diphosphopyridinenucleotide|Nadide| + Nalorphine <=> NADH|DPNH|Reducednicotinamide adenine dinucleotide| + H+ + Acrolein + Normorphine

12864. R3149
   NADP+|NADP|Nicotinamideadenine dinucleotide phosphate|beta-Nicotinamideadenine dinucleotide phosphate|TPN|Triphosphopyridinenucleotide| + CoA|CoenzymeA|CoA-SH| + Acrolein <=> NADPH + Propenoyl-CoA

12865. R19070
   2 NADPH + Oxygen + H+ + Caffeoyl-CoA <=> H2O + 2 NADP+|NADP|Nicotinamideadenine dinucleotide phosphate|beta-Nicotinamideadenine dinucleotide phosphate|TPN|Triphosphopyridinenucleotide| + Propenoyl-CoA + Benzene-1,2,4-triol

12866. R18059
   2 NADPH + Oxygen + H+ + Methyl caffeate <=> H2O + 2 NADP+|NADP|Nicotinamideadenine dinucleotide phosphate|beta-Nicotinamideadenine dinucleotide phosphate|TPN|Triphosphopyridinenucleotide| + Benzene-1,2,4-triol + Methyl acrylate

12867. R19653
   2 NADPH + Oxygen + H+ + Methyl cinnamate <=> H2O + 2 NADP+|NADP|Nicotinamideadenine dinucleotide phosphate|beta-Nicotinamideadenine dinucleotide phosphate|TPN|Triphosphopyridinenucleotide| + Phenol + Methyl acrylate

12868. R17107
   NADPH + Oxygen + H+ + Benzoate <=> H2O + NADP+|NADP|Nicotinamideadenine dinucleotide phosphate|beta-Nicotinamideadenine dinucleotide phosphate|TPN|Triphosphopyridinenucleotide| + CO2 + Phenol

12869. R17229
   NADH|DPNH|Reducednicotinamide adenine dinucleotide| + Oxygen + H+ + Benzoate <=> H2O + NAD+|NAD|Nicotinamideadenine dinucleotide|DPN|Diphosphopyridinenucleotide|Nadide| + CO2 + Phenol

12870. R17741
   2 NADPH + Oxygen + H+ + Chlorobenzene <=> H2O + 2 NADP+|NADP|Nicotinamideadenine dinucleotide phosphate|beta-Nicotinamideadenine dinucleotide phosphate|TPN|Triphosphopyridinenucleotide| + Phenol + Cl-

12871. R17743
   2 NADPH + Oxygen + H+ + Styrene <=> H2O + 2 NADP+|NADP|Nicotinamideadenine dinucleotide phosphate|beta-Nicotinamideadenine dinucleotide phosphate|TPN|Triphosphopyridinenucleotide| + Phenol + Ethylene

12872. R17758
   2 NADPH + Oxygen + H+ + Acetophenone <=> H2O + 2 NADP+|NADP|Nicotinamideadenine dinucleotide phosphate|beta-Nicotinamideadenine dinucleotide phosphate|TPN|Triphosphopyridinenucleotide| + Acetaldehyde + Phenol

12873. R17759
   2 NADPH + Oxygen + H+ + 3-Oxo-3-phenylpropanoate <=> H2O + 2 NADP+|NADP|Nicotinamideadenine dinucleotide phosphate|beta-Nicotinamideadenine dinucleotide phosphate|TPN|Triphosphopyridinenucleotide| + Phenol + 3-Oxopropanoate

12874. R17760
   2 NADPH + Oxygen + H+ + Benzoyl acetyl-CoA <=> H2O + 2 NADP+|NADP|Nicotinamideadenine dinucleotide phosphate|beta-Nicotinamideadenine dinucleotide phosphate|TPN|Triphosphopyridinenucleotide| + Phenol + 3-Oxopropionyl-CoA

12875. R17763
   2 NADPH + Oxygen + H+ + 2-Hydroxyacetophenone <=> H2O + 2 NADP+|NADP|Nicotinamideadenine dinucleotide phosphate|beta-Nicotinamideadenine dinucleotide phosphate|TPN|Triphosphopyridinenucleotide| + Phenol + Glycolaldehyde

12876. R17951
   2 NADPH + Oxygen + H+ + Benzamide <=> H2O + 2 NADP+|NADP|Nicotinamideadenine dinucleotide phosphate|beta-Nicotinamideadenine dinucleotide phosphate|TPN|Triphosphopyridinenucleotide| + Phenol + Formamide

12877. R18187
   2 NADPH + Oxygen + H+ + Diethyl phenyl phosphate <=> H2O + 2 NADP+|NADP|Nicotinamideadenine dinucleotide phosphate|beta-Nicotinamideadenine dinucleotide phosphate|TPN|Triphosphopyridinenucleotide| + Phenol + Diethylphosphoric acid

12878. R18189
   2 NADPH + Oxygen + H+ + Carfecillin <=> H2O + 2 NADP+|NADP|Nicotinamideadenine dinucleotide phosphate|beta-Nicotinamideadenine dinucleotide phosphate|TPN|Triphosphopyridinenucleotide| + Phenol + Carbenicillin

12879. R18272
   2 NADPH + Oxygen + H+ + Benzyl benzoate <=> H2O + 2 NADP+|NADP|Nicotinamideadenine dinucleotide phosphate|beta-Nicotinamideadenine dinucleotide phosphate|TPN|Triphosphopyridinenucleotide| + Phenol + Benzylformate

12880. R18365
   2 NADPH + Oxygen + H+ + Phenyl salicylate <=> H2O + 2 NADP+|NADP|Nicotinamideadenine dinucleotide phosphate|beta-Nicotinamideadenine dinucleotide phosphate|TPN|Triphosphopyridinenucleotide| + Phenol + Salicylate

12881. R18373
   2 NADPH + Oxygen + H+ + 4-Hydroxybenzophenone <=> H2O + 2 NADP+|NADP|Nicotinamideadenine dinucleotide phosphate|beta-Nicotinamideadenine dinucleotide phosphate|TPN|Triphosphopyridinenucleotide| + Phenol + 4-Hydroxybenzaldehyde

12882. R18375
   2 NADPH + Oxygen + H+ + 4-Hydroxychalcone <=> H2O + 2 NADP+|NADP|Nicotinamideadenine dinucleotide phosphate|beta-Nicotinamideadenine dinucleotide phosphate|TPN|Triphosphopyridinenucleotide| + Phenol + 4-Hydroxycinnamyl aldehyde

12883. R18406
   2 NADPH + Oxygen + H+ + alpha-Methylstyrene <=> H2O + 2 NADP+|NADP|Nicotinamideadenine dinucleotide phosphate|beta-Nicotinamideadenine dinucleotide phosphate|TPN|Triphosphopyridinenucleotide| + Phenol + Propylene

12884. R18462
   2 NADPH + Oxygen + H+ + trans-4-Hydroxystilbene <=> H2O + 2 NADP+|NADP|Nicotinamideadenine dinucleotide phosphate|beta-Nicotinamideadenine dinucleotide phosphate|TPN|Triphosphopyridinenucleotide| + Phenol + 4-Hydroxystyrene

12885. R18639
   2 NADPH + Oxygen + H+ + Capillone <=> H2O + 2 NADP+|NADP|Nicotinamideadenine dinucleotide phosphate|beta-Nicotinamideadenine dinucleotide phosphate|TPN|Triphosphopyridinenucleotide| + Phenol + 2,4-Hexadienal

12886. R18663
   2 NADPH + Oxygen + H+ + Pyruvophenone <=> H2O + 2 NADP+|NADP|Nicotinamideadenine dinucleotide phosphate|beta-Nicotinamideadenine dinucleotide phosphate|TPN|Triphosphopyridinenucleotide| + Phenol + Methylglyoxal

12887. R18802
   2 NADPH + Oxygen + H+ + Phenyl glycidyl ether <=> H2O + 2 NADP+|NADP|Nicotinamideadenine dinucleotide phosphate|beta-Nicotinamideadenine dinucleotide phosphate|TPN|Triphosphopyridinenucleotide| + Phenol + Glycidol

12888. R18852
   2 NADPH + Oxygen + H+ + (3-Phenoxyphenyl)methanol <=> H2O + 2 NADP+|NADP|Nicotinamideadenine dinucleotide phosphate|beta-Nicotinamideadenine dinucleotide phosphate|TPN|Triphosphopyridinenucleotide| + Phenol + 3-Hydroxybenzyl alcohol

12889. R18955
   2 NADPH + Oxygen + H+ + Chalcone <=> H2O + 2 NADP+|NADP|Nicotinamideadenine dinucleotide phosphate|beta-Nicotinamideadenine dinucleotide phosphate|TPN|Triphosphopyridinenucleotide| + Phenol + Cinnamaldehyde

12890. R18991
   2 NADPH + Oxygen + H+ + S-Benzoate coenzyme A <=> H2O + 2 NADP+|NADP|Nicotinamideadenine dinucleotide phosphate|beta-Nicotinamideadenine dinucleotide phosphate|TPN|Triphosphopyridinenucleotide| + Phenol + Formyl-CoA

12891. R18993
   2 NADPH + Oxygen + H+ + Phenyl acetate <=> H2O + 2 NADP+|NADP|Nicotinamideadenine dinucleotide phosphate|beta-Nicotinamideadenine dinucleotide phosphate|TPN|Triphosphopyridinenucleotide| + Acetate + Phenol

12892. R19039
   2 NADPH + Oxygen + H+ + Benzoate <=> H2O + 2 NADP+|NADP|Nicotinamideadenine dinucleotide phosphate|beta-Nicotinamideadenine dinucleotide phosphate|TPN|Triphosphopyridinenucleotide| + Formate + Phenol

12893. R19080
   2 NADPH + Oxygen + H+ + Aromatic aldehyde <=> H2O + 2 NADP+|NADP|Nicotinamideadenine dinucleotide phosphate|beta-Nicotinamideadenine dinucleotide phosphate|TPN|Triphosphopyridinenucleotide| + Formaldehyde + Phenol

12894. R19081
   2 NADPH + Oxygen + H+ + Aniline <=> H2O + 2 NADP+|NADP|Nicotinamideadenine dinucleotide phosphate|beta-Nicotinamideadenine dinucleotide phosphate|TPN|Triphosphopyridinenucleotide| + Ammonia + Phenol

12895. R19092
   2 NADPH + Oxygen + H+ + trans-Cinnamate <=> H2O + 2 NADP+|NADP|Nicotinamideadenine dinucleotide phosphate|beta-Nicotinamideadenine dinucleotide phosphate|TPN|Triphosphopyridinenucleotide| + Phenol + Acrylic acid

12896. R19120
   2 NADPH + Oxygen + H+ + Aryl sulfate <=> H2O + 2 NADP+|NADP|Nicotinamideadenine dinucleotide phosphate|beta-Nicotinamideadenine dinucleotide phosphate|TPN|Triphosphopyridinenucleotide| + Sulfate + Phenol

12897. R19128
   2 NADPH + Oxygen + H+ + Cinnamaldehyde <=> H2O + 2 NADP+|NADP|Nicotinamideadenine dinucleotide phosphate|beta-Nicotinamideadenine dinucleotide phosphate|TPN|Triphosphopyridinenucleotide| + Phenol + Acrolein

12898. R6654
   NADPH + H+ + Acrolein <=> NADP+|NADP|Nicotinamideadenine dinucleotide phosphate|beta-Nicotinamideadenine dinucleotide phosphate|TPN|Triphosphopyridinenucleotide| + Propanal

12899. R10706
   Hydrogen peroxide|H2O2|Oxydol| + Propane-1-ol <=> 2 H2O + Propanal

12900. R10999
   Oxygen + 3-Hexenol <=> Propanal + 3-Hydroxypropanal

12901. R11204
   NADH|DPNH|Reducednicotinamide adenine dinucleotide| + Oxygen + H+ + Ropivacaine <=> H2O + NAD+|NAD|Nicotinamideadenine dinucleotide|DPN|Diphosphopyridinenucleotide|Nadide| + Propanal + (S)-2',6'-Pipecoloxylidide

12902. R23142
   S-Adenosyl-L-methionine|S-Adenosylmethionine|AdoMet|SAM| + (S)-2',6'-Pipecoloxylidide <=> S-Adenosyl-L-homocysteine|S-Adenosylhomocysteine| + H+ + Mepivacaine

12903. R22907
   S-Adenosyl-L-methionine|S-Adenosylmethionine|AdoMet|SAM| + 2-Chlorophenol <=> S-Adenosyl-L-homocysteine|S-Adenosylhomocysteine| + H+ + 2-Chloro-4-methylphenol

12904. R18496
   2 NADPH + Oxygen + H+ + 2-Chloro-4-methylphenol <=> H2O + 2 NADP+|NADP|Nicotinamideadenine dinucleotide phosphate|beta-Nicotinamideadenine dinucleotide phosphate|TPN|Triphosphopyridinenucleotide| + Cl- + 4-Methylcatechol

12905. R12635
   NADH|DPNH|Reducednicotinamide adenine dinucleotide| + Oxygen + H+ + 4-Chlorotoluene <=> NAD+|NAD|Nicotinamideadenine dinucleotide|DPN|Diphosphopyridinenucleotide|Nadide| + Cl- + 4-Methylcatechol

12906. R6915
   H2O + NAD+|NAD|Nicotinamideadenine dinucleotide|DPN|Diphosphopyridinenucleotide|Nadide| + dTDP-3-amino-3,4,6-trideoxy-D-glucose <=> NADH|DPNH|Reducednicotinamide adenine dinucleotide| + Ammonia + H+ + dTDP-3-oxo-4,6-dideoxy-D-glucose

12907. R6916
   H2O + NAD+|NAD|Nicotinamideadenine dinucleotide|DPN|Diphosphopyridinenucleotide|Nadide| + dTDP-D-desosamine <=> NADH|DPNH|Reducednicotinamide adenine dinucleotide| + H+ + Dimethylamine + dTDP-3-oxo-4,6-dideoxy-D-glucose

12908. R6917
   H2O + NAD+|NAD|Nicotinamideadenine dinucleotide|DPN|Diphosphopyridinenucleotide|Nadide| + dTDP-L-megosamine <=> NADH|DPNH|Reducednicotinamide adenine dinucleotide| + H+ + Dimethylamine + dTDP-2,6-dideoxy-L-erythro-hexos-3-ulose

12909. R6918
   H2O + NAD+|NAD|Nicotinamideadenine dinucleotide|DPN|Diphosphopyridinenucleotide|Nadide| + dTDP-3-amino-3,6-dideoxy-D-glucose <=> NADH|DPNH|Reducednicotinamide adenine dinucleotide| + Ammonia + H+ + 3,6-Dideoxy-3-oxo-dTDP-D-glucose

12910. R6919
   H2O + NAD+|NAD|Nicotinamideadenine dinucleotide|DPN|Diphosphopyridinenucleotide|Nadide| + dTDP-D-mycaminose <=> NADH|DPNH|Reducednicotinamide adenine dinucleotide| + H+ + Dimethylamine + 3,6-Dideoxy-3-oxo-dTDP-D-glucose

12911. R6920
   H2O + NAD+|NAD|Nicotinamideadenine dinucleotide|DPN|Diphosphopyridinenucleotide|Nadide| + 3,5-Dihydroxy-phenylglycine <=> NADH|DPNH|Reducednicotinamide adenine dinucleotide| + Ammonia + H+ + 3,5-Dihydroxyphenylglyoxylate

12912. R7480
   H2O + NADP+|NADP|Nicotinamideadenine dinucleotide phosphate|beta-Nicotinamideadenine dinucleotide phosphate|TPN|Triphosphopyridinenucleotide| + 3,5-Dihydroxy-phenylglycine <=> NADPH + Ammonia + H+ + 3,5-Dihydroxyphenylglyoxylate

12913. R9115
   H2O + Oxygen + 3,5-Dihydroxy-phenylglycine <=> Ammonia + Hydrogen peroxide|H2O2|Oxydol| + 3,5-Dihydroxyphenylglyoxylate

12914. R47577
   Pyridoxamine phosphate + 3,5-Dihydroxyphenylglyoxylate <=> Pyridoxal phosphate + 3,5-Dihydroxy-phenylglycine

12915. R47422
   Pyridoxamine phosphate + gamma-Glutamyl-gamma-aminobutyraldehyde <=> Pyridoxal phosphate + gamma-L-Glutamylputrescine

12916. R7512
   H2O + NADP+|NADP|Nicotinamideadenine dinucleotide phosphate|beta-Nicotinamideadenine dinucleotide phosphate|TPN|Triphosphopyridinenucleotide| + gamma-L-Glutamylputrescine <=> NADPH + L-Glutamine + H+ + 4-Aminobutyraldehyde

12917. R7074
   H2O + NAD+|NAD|Nicotinamideadenine dinucleotide|DPN|Diphosphopyridinenucleotide|Nadide| + Spermidine <=> NADH|DPNH|Reducednicotinamide adenine dinucleotide| + H+ + 4-Aminobutyraldehyde + 1,3-Diaminopropane